One subsystem of MegaModel for ASV00895 from 2 GCFs (ModelSEED/ProjectNotebooks), a genome-scale metabolic model of an organism or community that the file does not name: 3 reactions and 1 gene.
The model file names no subsystems; reactions are grouped by the subsystem or pathway that their identifiers have in BiGG, VMH, KEGG or MetaCyc, so a group may be only a fragment of its pathway.

reaction | equation | compartment | EC | gene rule | PMID
GTP 7, 8-8, 9-Dihydrolase | GTP + H2O => Formamidopyrimidine nucleoside triphosphate | cytosol | 3.5.4.16 | Curtobacterium_flaccumfaciens_MEB126__.RAST.CDS.2861 | -
2-Amino-4-Hydroxy-6- (Erythro-1, 2, 3-Trihydroxypropyl) Dihydropteridine Triphosphate 7, 8-8, 9-Dihydrolase | 7,8-dihydroneopterin 3-triphosphate(4-) + H2O => 2,5-Diamino-6-(5-triphosphoryl-3,4-trihydroxy-2-oxopentyl)- amino-4-oxopyrimidine | cytosol | 3.5.4.16 | Curtobacterium_flaccumfaciens_MEB126__.RAST.CDS.2861 | -
GTP 7, 8-8, 9-Dihydrolase | 2,5-Diaminopyrimidine nucleoside triphosphate => 2,5-Diamino-6-(5-triphosphoryl-3,4-trihydroxy-2-oxopentyl)- amino-4-oxopyrimidine | cytosol | 3.5.4.16 | Curtobacterium_flaccumfaciens_MEB126__.RAST.CDS.2861 | -

Subsystem: TETRAHYDROBIOPTERIN METABOLISM